KBase model GCF_000208405.1: Methane metabolism
Organism: Selenomonas sputigena ATCC 35185
3 reactions and 5 genes.
The model file names no subsystems; reactions are grouped by the subsystem or pathway that their identifiers have in BiGG, VMH, KEGG or MetaCyc, so a group may be only a fragment of its pathway.

1. ATP:D-fructose-6-phosphate 1-phosphotransferase, EC 2.7.1.11
   ATP + D-fructose-6-phosphate <=> ADP + H+ + D-fructose-1,6-bisphosphate  (cytosol)
   Genes: SELSP_RS00965 and SELSP_RS11640

2. D-Fructose-1,6-bisphosphate 1-phosphohydrolase, EC 3.1.3.11
   H2O + D-fructose-1,6-bisphosphate => Phosphate + D-fructose-6-phosphate  (cytosol)
   Genes: SELSP_RS01105

3. D-fructose-1,6-bisphosphate D-glyceraldehyde-3-phosphate-lyase (glycerone-phosphate-forming), EC 4.1.2.13
   D-fructose-1,6-bisphosphate <=> Glycerone-phosphate + Glyceraldehyde3-phosphate  (cytosol)
   Genes: SELSP_RS06005 or SELSP_RS06010

Genes: SELSP_RS00965, SELSP_RS11640, SELSP_RS01105, SELSP_RS06005, SELSP_RS06010